Generated by homology with MetaCyc database (JunGeng/Microbiota-D3): glucosylglycerol biosynthesis
Organism: Bifidobacterium longum NCC2705
3 reactions and 3 genes.

- glycerone phosphate + NADH-P-OR-NOP + H+ => sn-glycerol 3-phosphate + NAD(P)+ in the system. glycerol-3-phosphate dehydrogenase (EC 1.1.1.94), encoded by NP_695549.1.
- ATP + alpha-D-glucopyranose 1-phosphate + H+ => ADP-alpha-D-glucose + diphosphate in the system. ADP-glucose pyrophosphorylase;glucose 1-phosphate adenylyltransferase;glucose-1-phosphate adenylyltransferase (EC 2.7.7.27), encoded by NP_696043.1.
- alpha-D-glucopyranose 1-phosphate <=> D-glucose-6-phosphate in the system. phosphoglucomutase;alpha-phosphoglucomutase (EC 5.4.2.2), encoded by NP_696782.1.

Genes: NP_695549.1, NP_696043.1, NP_696782.1